folate polyglutamylation in an organism or community that the file does not name
Subsystem of SRR22360836_bin.2 (ParkinsonLab/Chicken_microbiome), a genome-scale metabolic model of an organism or community that the file does not name. It holds 4 reactions and 2 genes.

1. Tetrahydrofolate:L-glutamate gamma-ligase (ADP-forming) (rxn00689_c0), EC 6.3.2.17
   ATP + L-Glutamate + Tetrahydrofolate -> Phosphate + H+ + ADP + THF-L-glutamate  (cytosol)
   Genes: k141_111691_4829_3645

2. 10-Formyltetrahydrofolate:L-glutamate ligase (ADP-forming) (rxn01210_c0), EC 6.3.2.12
   ATP + L-Glutamate + 10-Formyltetrahydrofolate -> Phosphate + H+ + ADP + 10-Formyl-THF-L-glutamate  (cytosol)
   Genes: k141_111691_4868_3864

3. 10-Formyltetrahydrofolyl L-glutamate:L-glutamate gamma-ligase (ADP-forming) (rxn06882_c0), EC 6.3.2.17
   ATP + L-Glutamate + 10-Formyl-THF-L-glutamate -> Phosphate + H+ + ADP + 10-Formyl-THF-polyglutamate  (cytosol)
   Genes: k141_111691_4829_3645

4. 7,8-dihydropteroate:L-glutamate ligase (ADP-forming) (rxn01603_c0), EC 6.3.2.12
   ATP + L-Glutamate + Dihydropteroate -> Phosphate + H+ + ADP + Dihydrofolate  (cytosol)
   Genes: k141_111691_4868_3864